One subsystem of iAB_RBC_283_20260219_2736 (ranaabarghout/kinGEMs), a genome-scale metabolic model of an organism or community that the file does not name: 5 reactions and 2 genes.
The model file names no subsystems; reactions are grouped by the subsystem or pathway that their identifiers have in BiGG, VMH, KEGG or MetaCyc, so a group may be only a fragment of its pathway.

1. Carnitine octadecenoyl transferase
   L-Carnitine + Octadecenoyl-CoA (n-C18:1CoA) → Coenzyme A + Octadecenoyl carnitine  (cytosol)
   Genes: CPT1A
   MetaNetX MNXR96396

2. Carnitine octadecenoyl transferase
   Coenzyme A + Octadecenoyl carnitine → L-Carnitine + Octadecenoyl-CoA (n-C18:1CoA)  (cytosol)
   Genes: CPT2
   MetaNetX MNXR96396

3. Carnitine O-palmitoyltransferase, EC 2.3.1.21
   L-Carnitine + Palmitoyl-CoA (n-C16:0CoA) → Coenzyme A + L-Palmitoylcarnitine  (cytosol)
   Genes: CPT1A
   MetaNetX MNXR96384

4. C160 reverse, EC 2.3.1.21
   Coenzyme A + L-Palmitoylcarnitine → L-Carnitine + Palmitoyl-CoA (n-C16:0CoA)  (cytosol)
   Genes: CPT2
   MetaNetX MNXR96384

5. Carnitine O-palmitoyltransferase
   L-Carnitine + Linoleic coenzyme A → Coenzyme A + Linoleyl carnitine  (cytosol)
   Genes: CPT1A
   MetaNetX MNXR101105

Subsystem: Carnitine shuttle